One subsystem of BiGGr 1045010_15, a genome-scale metabolic model of Escherichia coli O157 (genome 1045010.15): 49 reactions and 93 genes.
The model file names no subsystems; reactions are grouped by the subsystem or pathway that their identifiers have in BiGG, VMH, KEGG or MetaCyc, so a group may be only a fragment of its pathway.

1. glycerol-3-phosphate dehydrogenase (ubiquinone-8)
   sn-glycerol 3-phosphate(2-) + ubiquinone-8 -> glycerone phosphate(2-) + ubiquinol-8  (cytosol)
   Genes: (PEGABIJF_01698 and PEGABIJF_01699 and PEGABIJF_01700) or PEGABIJF_00462
   Rhea 28751

2. gamma-butyrobetainyl-CoA: carnitine CoA transferase, EC 2.8.3.21
   gamma-butyrobetainyl-CoA(3-) + (R)-carnitine <-> (R)-carnitinyl-CoA(3-) + 4-(trimethylammonio)butanoate  (cytosol)
   Genes: PEGABIJF_04689
   Rhea 28418

3. crotonobetainyl-CoA: carnitine CoA transferase, EC 2.8.3.21
   (R)-carnitine + (E)-4-(trimethylammonio)but-2-enoyl-CoA(3-) <-> (R)-carnitinyl-CoA(3-) + (E)-4-(trimethylammonio)but-2-enoate  (cytosol)
   Genes: PEGABIJF_04689
   Rhea 28526

4. Carnityl-CoA dehydratse, EC 4.2.1.149
   (R)-carnitinyl-CoA(3-) <-> (E)-4-(trimethylammonio)but-2-enoyl-CoA(3-) + H2O  (cytosol)
   Genes: PEGABIJF_04691
   Rhea 28338

5. carnitine-CoA racemase, EC 5.1.1
   (R)-carnitinyl-CoA(3-) <-> (S)-carnitinyl-CoA(3-)  (cytosol)
   Genes: PEGABIJF_04691
   Rhea 30539

6. Crotonobetaine-CoA Ligase
   ATP(4-) + coenzyme A(4-) + (E)-4-(trimethylammonio)but-2-enoate -> ADP(3-) + (E)-4-(trimethylammonio)but-2-enoyl-CoA(3-) + phosphate  (cytosol)
   Genes: PEGABIJF_04690

7. ATP synthase (four protons for one ATP) (periplasm), EC 3.6.3.14
   ADP(3-) [cytosol] + 4 hydron [periplasm] + phosphate [cytosol] <-> ATP(4-) [cytosol] + H2O [cytosol] + 3 hydron [cytosol]
   Genes: (PEGABIJF_00003 and PEGABIJF_00011 and PEGABIJF_00009 and PEGABIJF_00007 and PEGABIJF_00008 and PEGABIJF_00010 and PEGABIJF_00004 and PEGABIJF_00006 and PEGABIJF_00005) or (PEGABIJF_00011 and PEGABIJF_00009 and PEGABIJF_00007 and PEGABIJF_00008 and PEGABIJF_00010 and PEGABIJF_00004 and PEGABIJF_00006 and PEGABIJF_00005)

8. polyphosphate kinase
   ATP(4-) + diphosphate(3-) -> ADP(3-) + triphosphate(4-)  (cytosol)
   Genes: PEGABIJF_01386
   Rhea 29423

9. polyphosphate kinase
   ATP(4-) + phosphate -> ADP(3-) + diphosphate(3-)  (cytosol)
   Genes: PEGABIJF_01386
   Rhea 29431

10. D-Carnitine-CoA Ligase
   ATP(4-) + coenzyme A(4-) + (S)-carnitine -> ADP(3-) + (S)-carnitinyl-CoA(3-) + phosphate  (cytosol)
   Genes: PEGABIJF_04690
   Rhea 30543

11. Carnitine-CoA Ligase
   ATP(4-) + coenzyme A(4-) + (R)-carnitine -> ADP(3-) + (R)-carnitinyl-CoA(3-) + phosphate  (cytosol)
   Genes: PEGABIJF_04688

12. NADH dehydrogenase (demethylmenaquinone-8 & 0 protons)
   2-demethylmenaquinone-8 + hydron + NADH(2-) -> 2-demethylmenaquinol-8 + NAD(1-)  (cytosol)
   Genes: PEGABIJF_03374 or PEGABIJF_03599 or PEGABIJF_04681 or PEGABIJF_00031
   Rhea 30507

13. Trimethylamine N-oxide reductase (demethylmenaquinol 8)
   2-demethylmenaquinol-8 + hydron + trimethylamine N-oxide -> 2-demethylmenaquinone-8 + H2O + trimethylammonium  (cytosol)
   Genes: PEGABIJF_03771 and PEGABIJF_03770 and PEGABIJF_03772
   Rhea 30583

14. glycerol-3-phosphate dehydrogenase (demethylmenaquinone-8), EC 1.1.99.5
   2-demethylmenaquinone-8 + sn-glycerol 3-phosphate(2-) -> 2-demethylmenaquinol-8 + glycerone phosphate(2-)  (cytosol)
   Genes: PEGABIJF_01698 and PEGABIJF_01699 and PEGABIJF_01700

15. Dimethyl sulfoxide reductase (Demethylmenaquinol 8)
   2-demethylmenaquinol-8 + dimethyl sulfoxide -> 2-demethylmenaquinone-8 + dimethyl sulfide + H2O  (cytosol)
   Genes: PEGABIJF_03771 and PEGABIJF_03770 and PEGABIJF_03772
   Rhea 30587

16. NADPH Quinone Reductase (2-Demethylmenaquinone-8)
   2-demethylmenaquinone-8 + hydron + NADPH(4-) -> 2-demethylmenaquinol-8 + NADP(3-)  (cytosol)
   Genes: PEGABIJF_00835
   Rhea 30511

17. Trimethylamine N-oxide reductase (demethylmenaquinol 8) (periplasm)
   2-demethylmenaquinol-8 [cytosol] + hydron [periplasm] + trimethylamine N-oxide [periplasm] -> 2-demethylmenaquinone-8 [cytosol] + H2O [periplasm] + trimethylammonium [periplasm]
   Genes: (PEGABIJF_03607 and PEGABIJF_03608) or (PEGABIJF_02360 and PEGABIJF_02359)

18. Hydrogenase (Demethylmenaquinone-8: 2 protons) (periplasm), EC 1.18.99.1
   2-demethylmenaquinone-8 [cytosol] + dihydrogen [cytosol] + 2 hydron [cytosol] -> 2-demethylmenaquinol-8 [cytosol] + 2 hydron [periplasm]
   Genes: (PEGABIJF_03628 and PEGABIJF_03627 and PEGABIJF_03629) or (PEGABIJF_00863 and PEGABIJF_00860 and PEGABIJF_00861 and PEGABIJF_00862)

19. Dimethyl sulfoxide reductase (Demethylmenaquinol 8) (periplasm)
   2-demethylmenaquinol-8 [cytosol] + dimethyl sulfoxide [periplasm] -> 2-demethylmenaquinone-8 [cytosol] + dimethyl sulfide [periplasm] + H2O [periplasm]
   Genes: PEGABIJF_02360 and PEGABIJF_02359

20. NADH dehydrogenase (demethylmenaquinone-8 & 3 protons) (periplasm), EC 1.6.5.3
   2-demethylmenaquinone-8 [cytosol] + 4 hydron [cytosol] + NADH(2-) [cytosol] -> 2-demethylmenaquinol-8 [cytosol] + 3 hydron [periplasm] + NAD(1-) [cytosol]
   Genes: PEGABIJF_01665 and PEGABIJF_01667 and PEGABIJF_01660 and PEGABIJF_01662 and PEGABIJF_01666 and PEGABIJF_01656 and PEGABIJF_01668 and PEGABIJF_01657 and PEGABIJF_01661 and PEGABIJF_01663 and PEGABIJF_01658 and PEGABIJF_01664 and PEGABIJF_01659

21. NAD(P) transhydrogenase (periplasm), EC 1.6.1.1
   2 hydron [periplasm] + NADH(2-) [cytosol] + NADP(3-) [cytosol] -> 2 hydron [cytosol] + NAD(1-) [cytosol] + NADPH(4-) [cytosol]
   Genes: PEGABIJF_02642 and PEGABIJF_02641

22. NADH dehydrogenase (menaquinone-8 & 0 protons)
   hydron + menaquinone-8 + NADH(2-) -> menaquinol-8 + NAD(1-)  (cytosol)
   Genes: PEGABIJF_03374 or PEGABIJF_00031 or PEGABIJF_04681 or PEGABIJF_03599
   Rhea 29243

23. Dimethyl sulfoxide reductase (Menaquinol 8)
   dimethyl sulfoxide + menaquinol-8 -> dimethyl sulfide + H2O + menaquinone-8  (cytosol)
   Genes: (PEGABIJF_02655 and PEGABIJF_02654 and PEGABIJF_02656 and PEGABIJF_02657) or (PEGABIJF_03771 and PEGABIJF_03770 and PEGABIJF_03772 and PEGABIJF_01365 and PEGABIJF_01364) or (PEGABIJF_01365 and PEGABIJF_01364)
   Rhea 29203

24. glycerol-3-phosphate dehydrogenase (menaquinone-8)
   sn-glycerol 3-phosphate(2-) + menaquinone-8 -> glycerone phosphate(2-) + menaquinol-8  (cytosol)
   Genes: PEGABIJF_01698 and PEGABIJF_01699 and PEGABIJF_01700
   Rhea 29223

25. Trimethylamine N-oxide reductase (menaquinol 8)
   hydron + menaquinol-8 + trimethylamine N-oxide -> H2O + menaquinone-8 + trimethylammonium  (cytosol)
   Genes: (PEGABIJF_03771 and PEGABIJF_03770 and PEGABIJF_03772) or (PEGABIJF_02655 and PEGABIJF_02654 and PEGABIJF_02656 and PEGABIJF_02657)
   Rhea 29279

26. Hydrogenase (menaquinone8: 2 protons) (periplasm)
   dihydrogen [cytosol] + 2 hydron [cytosol] + menaquinone-8 [cytosol] -> 2 hydron [periplasm] + menaquinol-8 [cytosol]
   Genes: (PEGABIJF_03628 and PEGABIJF_03627 and PEGABIJF_03629) or (PEGABIJF_00863 and PEGABIJF_00860 and PEGABIJF_00861 and PEGABIJF_00862)

27. Trimethylamine N-oxide reductase (menaquinol 8) (periplasm)
   hydron [periplasm] + menaquinol-8 [cytosol] + trimethylamine N-oxide [periplasm] -> H2O [periplasm] + menaquinone-8 [cytosol] + trimethylammonium [periplasm]
   Genes: (PEGABIJF_03607 and PEGABIJF_03608) or (PEGABIJF_02360 and PEGABIJF_02359)

28. L-Lactate dehydrogenase (menaquinone), EC 1.1.2.3
   (S)-lactate + menaquinone-8 -> menaquinol-8 + pyruvate  (cytosol)
   Genes: PEGABIJF_00235

29. Dimethyl sulfoxide reductase (Menaquinol 8) (periplasm)
   dimethyl sulfoxide [periplasm] + menaquinol-8 [cytosol] -> dimethyl sulfide [periplasm] + H2O [periplasm] + menaquinone-8 [cytosol]
   Genes: PEGABIJF_02360 and PEGABIJF_02359

30. NADPH Quinone Reductase (Menaquinone-8)
   hydron + menaquinone-8 + NADPH(4-) -> menaquinol-8 + NADP(3-)  (cytosol)
   Genes: PEGABIJF_00835
   Rhea 29115

31. cytochrome oxidase bd (menaquinol-8: 2 protons) (periplasm)
   2 hydron [cytosol] + menaquinol-8 [cytosol] + 0.5 dioxygen [cytosol] -> H2O [cytosol] + 2 hydron [periplasm] + menaquinone-8 [cytosol]
   Genes: PEGABIJF_03623 and PEGABIJF_03622

32. NADH dehydrogenase (menaquinone-8 & 3 protons) (periplasm), EC 1.6.5.3
   4 hydron [cytosol] + menaquinone-8 [cytosol] + NADH(2-) [cytosol] -> 3 hydron [periplasm] + menaquinol-8 [cytosol] + NAD(1-) [cytosol]
   Genes: PEGABIJF_01665 and PEGABIJF_01667 and PEGABIJF_01660 and PEGABIJF_01662 and PEGABIJF_01666 and PEGABIJF_01656 and PEGABIJF_01668 and PEGABIJF_01657 and PEGABIJF_01661 and PEGABIJF_01663 and PEGABIJF_01658 and PEGABIJF_01664 and PEGABIJF_01659

33. quinol monooxygenase (menaquinol 8)
   menaquinol-8 + 2 dioxygen -> 2 hydron + menaquinone-8 + 2 superoxide  (cytosol)
   Genes: PEGABIJF_00834
   Rhea 29183

34. nitrite Reductase (NADH), EC 1.7.1.15, 1.7.1.4
   5 hydron + 3 NADH(2-) + nitrite -> 2 H2O + 3 NAD(1-) + ammonium  (cytosol)
   Genes: PEGABIJF_00515 and PEGABIJF_00516

35. NAD transhydrogenase, EC 1.6.1.1, 1.6.1.2, 1.6.1.3
   NAD(1-) + NADPH(4-) -> NADH(2-) + NADP(3-)  (cytosol)
   Genes: PEGABIJF_05181
   Rhea 11692

36. NADH dehydrogenase (ubiquinone-8 )
   hydron + NADH(2-) + ubiquinone-8 -> NAD(1-) + ubiquinol-8  (cytosol)
   Genes: PEGABIJF_03374 or PEGABIJF_04681 or PEGABIJF_00031 or PEGABIJF_03599
   Rhea 29107

37. NADH dehydrogenase (ubiquinone-8 & 3 protons) (periplasm), EC 1.6.5.3
   4 hydron [cytosol] + NADH(2-) [cytosol] + ubiquinone-8 [cytosol] -> 3 hydron [periplasm] + NAD(1-) [cytosol] + ubiquinol-8 [cytosol]
   Genes: PEGABIJF_00978

38. cytochrome oxidase bd (ubiquinol-8: 2 protons) (periplasm)
   2 hydron [cytosol] + 0.5 dioxygen [cytosol] + ubiquinol-8 [cytosol] -> H2O [cytosol] + 2 hydron [periplasm] + ubiquinone-8 [cytosol]
   Genes: (PEGABIJF_03623 and PEGABIJF_03622) or (PEGABIJF_04035 and PEGABIJF_04036 and PEGABIJF_04034)

39. NADPH Quinone Reductase (Ubiquinone-8)
   hydron + NADPH(4-) + ubiquinone-8 -> NADP(3-) + ubiquinol-8  (cytosol)
   Genes: PEGABIJF_00835
   Rhea 29111

40. hydrogenase (ubiquinone-8: 2 protons) (periplasm)
   dihydrogen [cytosol] + 2 hydron [cytosol] + ubiquinone-8 [cytosol] -> 2 hydron [periplasm] + ubiquinol-8 [cytosol]
   Genes: (PEGABIJF_03628 and PEGABIJF_03627 and PEGABIJF_03629) or (PEGABIJF_00863 and PEGABIJF_00860 and PEGABIJF_00861 and PEGABIJF_00862) or (PEGABIJF_01161 and PEGABIJF_01160 and PEGABIJF_01159 and PEGABIJF_01163 and PEGABIJF_01162 and PEGABIJF_01164)

41. cytochrome oxidase bo3 (ubiquinol-8: 4 protons) (periplasm)
   4 hydron [cytosol] + 0.5 dioxygen [cytosol] + ubiquinol-8 [cytosol] -> H2O [cytosol] + 4 hydron [periplasm] + ubiquinone-8 [cytosol]
   Genes: PEGABIJF_04324 and PEGABIJF_04325 and PEGABIJF_04327 and PEGABIJF_04326

42. formate dehydrogenase (quinone-8) (periplasm)
   formate [periplasm] + 2 hydron [cytosol] + ubiquinone-8 [cytosol] -> CO2 [periplasm] + hydron [periplasm] + ubiquinol-8 [cytosol]
   Genes: (PEGABIJF_05257 and PEGABIJF_05255 and PEGABIJF_05258) or (PEGABIJF_02870 and PEGABIJF_02867 and PEGABIJF_02868)

43. Formate Dehydrogenase (menaquinone-8) (periplasm)
   formate [periplasm] + 2 hydron [cytosol] + menaquinone-8 [cytosol] -> CO2 [periplasm] + hydron [periplasm] + menaquinol-8 [cytosol]
   Genes: (PEGABIJF_02870 and PEGABIJF_02867 and PEGABIJF_02868) or (PEGABIJF_05257 and PEGABIJF_05255 and PEGABIJF_05258)

44. pyruvate oxidase
   H2O + pyruvate + ubiquinone-8 -> acetate + CO2 + ubiquinol-8  (cytosol)
   Genes: PEGABIJF_03834

45. Glucose dehydrogenase (ubiquinone-8 as acceptor) (periplasm)
   D-glucopyranose [periplasm] + H2O [periplasm] + ubiquinone-8 [cytosol] -> D-gluconate [periplasm] + hydron [periplasm] + ubiquinol-8 [cytosol]
   Genes: PEGABIJF_04605 or PEGABIJF_03873

46. L-Lactate dehydrogenase (ubiquinone), EC 1.1.2.3
   (S)-lactate + ubiquinone-8 -> pyruvate + ubiquinol-8  (cytosol)
   Genes: PEGABIJF_00235

47. D-lactate dehydrogenase
   (R)-lactate + ubiquinone-8 -> pyruvate + ubiquinol-8  (cytosol)
   Genes: PEGABIJF_01810
   Rhea 29079

48. quinol monooxygenase (Ubiquinol-8)
   2 dioxygen + ubiquinol-8 -> 2 hydron + 2 superoxide + ubiquinone-8  (cytosol)
   Genes: PEGABIJF_00834
   Rhea 29175

49. succinate dehydrogenase (irreversible)
   ubiquinone-8 + succinate(2-) -> fumarate(2-) + ubiquinol-8  (cytosol)
   Genes: PEGABIJF_04056 and PEGABIJF_04055 and PEGABIJF_04054 and PEGABIJF_04053
   Rhea 29187

Genes: PEGABIJF_01698, PEGABIJF_01699, PEGABIJF_01700, PEGABIJF_00462, PEGABIJF_03834, PEGABIJF_03374, PEGABIJF_03599, PEGABIJF_04681, PEGABIJF_00031, PEGABIJF_02655, PEGABIJF_02654, PEGABIJF_02656, PEGABIJF_02657, PEGABIJF_03771, PEGABIJF_03770, PEGABIJF_03772, PEGABIJF_01365, PEGABIJF_01364, PEGABIJF_04689, PEGABIJF_04691, PEGABIJF_05181, PEGABIJF_00515, PEGABIJF_00516, PEGABIJF_02642, PEGABIJF_02641, PEGABIJF_03607, PEGABIJF_03608, PEGABIJF_02360, PEGABIJF_02359, PEGABIJF_00003, PEGABIJF_00011, PEGABIJF_00009, PEGABIJF_00007, PEGABIJF_00008, PEGABIJF_00010, PEGABIJF_00004, PEGABIJF_00006, PEGABIJF_00005, PEGABIJF_04605, PEGABIJF_03873, PEGABIJF_03628, PEGABIJF_03627, PEGABIJF_03629, PEGABIJF_00863, PEGABIJF_00860, PEGABIJF_00861, PEGABIJF_00862, PEGABIJF_03623, PEGABIJF_03622, PEGABIJF_04035, PEGABIJF_04036, PEGABIJF_04034, PEGABIJF_00235, PEGABIJF_00835, PEGABIJF_01386, PEGABIJF_01810, PEGABIJF_00834, PEGABIJF_01161, PEGABIJF_01160, PEGABIJF_01159, PEGABIJF_01163, PEGABIJF_01162, PEGABIJF_01164, PEGABIJF_04324, PEGABIJF_04325, PEGABIJF_04327, PEGABIJF_04326, PEGABIJF_04056, PEGABIJF_04055, PEGABIJF_04054, PEGABIJF_04053, PEGABIJF_00978, PEGABIJF_01665, PEGABIJF_01667, PEGABIJF_01660, PEGABIJF_01662, PEGABIJF_01666, PEGABIJF_01656, PEGABIJF_01668, PEGABIJF_01657, PEGABIJF_01661, PEGABIJF_01663, PEGABIJF_01658, PEGABIJF_01664, PEGABIJF_01659, PEGABIJF_04690, PEGABIJF_04688, PEGABIJF_05257, PEGABIJF_05255, PEGABIJF_05258, PEGABIJF_02870, PEGABIJF_02867, PEGABIJF_02868

Subsystem: Oxidative Phosphorylation